One subsystem of Generated by homology with MetaCyc database (JunGeng/Microbiota-D3), a genome-scale metabolic model of Streptococcus sp. C150: 4 reactions and 2 genes.

- pppGpp + H2O → GTP + diphosphate + H+ in the system. guanosine 3'-diphosphate 5'-triphosphate 3'-diphosphatase (EC 3.1.7.2), encoded by WP_008535695.1. PMID 365225. Rhea 33056.
- ATP + GDP → AMP + ppGpp in the system. GDP diphosphokinase;GDP pyrophosphokinase (EC 2.7.6.5), encoded by WP_008535695.1. Rhea 28099.
- ppGpp + H2O → GDP + diphosphate + H+ in the system. guanosine-3',5'-bis(diphosphate) 3'-diphosphatase (EC 3.1.7.2), encoded by WP_008535695.1. Rhea 14254; KEGG R00336.
- ATP + GDP → ADP + GTP in the system. GDP kinase (EC 2.7.4.6), encoded by WP_008534737.1. Rhea 27687; KEGG R00330.

Genes: WP_008535695.1, WP_008534737.1

Subsystem: ppGpp biosynthesis